SRR9274945.asm1 (Gibbons-Lab/2021_microbiome_course_data): Secondary transporters
Organism: an organism or community that the file does not name
6 reactions and 4 genes.
The model file names no subsystems; reactions are grouped by the subsystem or pathway that their identifiers have in BiGG, VMH, KEGG or MetaCyc, so a group may be only a fragment of its pathway.

- Cellobiose [extracellular space] + H+ [extracellular space] → Cellobiose [cytosol] + H+ [cytosol]. CELBt2, encoded by k141_6_3.
- Beta D-Galactose [extracellular space] + H+ [extracellular space] → Beta D-Galactose [cytosol] + H+ [cytosol]. GALt2_3, encoded by k141_6_3.
- Alpha D-glucose [extracellular space] + H+ [extracellular space] → Alpha D-glucose [cytosol] + H+ [cytosol]. GLCAt2, encoded by k141_6_3.
- H+ [extracellular space] + Sodium [extracellular space] → H+ [cytosol] + Sodium [cytosol]. NAt6, encoded by k141_10_130.
- H+ [extracellular space] + D-Sorbitol [extracellular space] → H+ [cytosol] + D-Sorbitol [cytosol]. D sorbitol transport in via proton symport, encoded by k141_6_11 or k141_6_3.
- Uracil [extracellular space] + Xanthine [extracellular space] → Uracil [cytosol] + Xanthine [cytosol]. XANt3, encoded by k141_16_387.

Genes: k141_6_3, k141_10_130, k141_6_11, k141_16_387